B_vulgatus (behzadk/ParaGEM): Methylglyoxal Metabolism
Organism: an organism or community that the file does not name
5 reactions and 6 genes.
The model file names no subsystems; reactions are grouped by the subsystem or pathway that their identifiers have in BiGG, VMH, KEGG or MetaCyc, so a group may be only a fragment of its pathway.

reaction | equation | compartment | EC | gene rule | PMID
Lacaldehyde reductase (R-propane-1,2-diol forming) | H+ + D-Lactaldehyde + NADH <-> (R)-Propane-1,2-diol + NAD+ | cytosol | 1.1.1.77 | ABR38941_1 | -
Methylglyoxal synthase | Dihydroxyacetone phosphate -> Methylglyoxal + Phosphate | cytosol | 4.2.3.3 | ABR40797_1 or ABR41132_1 (can also be spontaneous) | -
Aldose reductase (methylglyoxal) | H+ + Methylglyoxal + NADPH -> Acetol + NADP+ | cytosol | 1.1.1.- | ABR38552_1 | -
Lactoylglutathione lyase | Reduced glutathione + Methylglyoxal -> (R)-S-Lactoylglutathione | cytosol | 4.4.1.5 | ABR40576_1 | -
Hydroxyacylglutathione hydrolase | H2O + (R)-S-Lactoylglutathione -> Reduced glutathione + H+ + D-Lactate | cytosol | 3.1.2.6 | ABR40658_1 | -